Cysteine and methionine metabolism in [Clostridium] leptum DSM 753
Subsystem of . (ModelSEED/MicrobiomeNotebooks), a genome-scale metabolic model of [Clostridium] leptum DSM 753. It holds 19 reactions and 18 genes.
The model file names no subsystems; reactions are grouped by the subsystem or pathway that their identifiers have in BiGG, VMH, KEGG or MetaCyc, so a group may be only a fragment of its pathway.

1. acetyl-CoA:L-serine O-acetyltransferase, EC 2.3.1.30
   Acetyl-CoA + L-Serine -> CoA + O-Acetyl-L-serine  (cytosol)
   Genes: OMPHBF_08725

2. O3-acetyl-L-serine:hydrogen-sulfide 2-amino-2-carboxyethyltransferase, EC 2.5.1.47, 2.5.1.65
   H2S + O-Acetyl-L-serine -> Acetate + L-Cysteine  (cytosol)
   Genes: OMPHBF_09245 or OMPHBF_14050

3. L-Cysteine:2-oxoglutarate aminotransferase, EC 2.6.1.1, 2.6.1.3
   2-Oxoglutarate + L-Cysteine <-> L-Glutamate + Mercaptopyruvate  (cytosol)
   Genes: OMPHBF_01045 or OMPHBF_08115

4. L-Cysteate:2-oxoglutarate aminotransferase, EC 2.6.1.1
   2-Oxoglutarate + L-Cysteate <-> L-Glutamate + 3-Sulfopyruvate  (cytosol)
   Genes: OMPHBF_01045 or OMPHBF_08115

5. (R)-2-hydroxyacid:NAD+ oxidoreductase, EC 1.1.1.272, 1.1.1.337
   NAD + (2R)-3-Sulfolactate <-> NADH + H+ + 3-Sulfopyruvate  (cytosol)
   Genes: OMPHBF_06015

6. O-Succinyl-L-homoserine succinate-lyase (adding cysteine), EC 2.5.1.48, 4.2.99.9
   L-Cysteine + O-Succinyl-L-homoserine -> Succinate + H+ + (2R)-2-azaniumyl-4-{[(2R)-2-azaniumyl-2-carboxylatoethyl]sulfanyl}butanoate  (cytosol)
   Genes: OMPHBF_10375 or OMPHBF_14045

7. O-acetyl-L-homoserine acetate-lyase (L-homocysteine forming)
   H2S2O3 + O-Acetyl-L-homoserine + trdrd -> Acetate + H+ + Sulfite + Homocysteine + trdox  (cytosol)
   Genes: OMPHBF_10375 or OMPHBF_14045

8. S-Adenosyl-L-methionine:L-homocysteine S-methyltransferase, EC 2.1.1.10
   S-Adenosyl-L-methionine + Homocysteine -> S-Adenosyl-homocysteine + L-Methionine + H+  (cytosol)
   Genes: OMPHBF_06435

9. S-Adenosyl-L-homocysteine homocysteinylribohydrolase, EC 3.2.2.9
   H2O + S-Adenosyl-homocysteine <-> Adenine + S-Ribosylhomocysteine  (cytosol)
   Genes: OMPHBF_12535

10. Methylthioadenosine methylthioribohydrolase, EC 3.2.2.16, 3.2.2.9
   H2O + 5-Methylthioadenosine <-> Adenine + 5-Methylthio-D-ribose  (cytosol)
   Genes: OMPHBF_12535 and OMPHBF_12535

11. S-(5-deoxy-D-ribos-5-yl)-L-homocysteine homocysteine-lyase[(4S)-4,5-dihydroxypentan-2,3-dione-forming], EC 4.4.1.21
   S-Ribosylhomocysteine -> Homocysteine + N-(3-Oxododecanoyl)homoserine lactone  (cytosol)
   Genes: OMPHBF_11040

12. 5-Methyltetrahydrofolate:L-homocysteine S-methyltransferase, EC 2.1.1.13
   Homocysteine + 5-Methyltetrahydrofolate <-> L-Methionine + Tetrahydrofolate  (cytosol)
   Genes: OMPHBF_05220 or OMPHBF_06435

13. ATP:L-methionine S-adenosyltransferase, EC 2.5.1.6
   H2O + ATP + L-Methionine -> Phosphate + PPi + S-Adenosyl-L-methionine + H+  (cytosol)
   Genes: OMPHBF_04355 or OMPHBF_10450 or OMPHBF_11740

14. S-adenosyl-L-methionine carboxy-lyase [(5-deoxy-5-adenosyl)(3-aminopropyl)methylsulfonium-forming], EC 4.1.1.50
   S-Adenosyl-L-methionine + H+ -> CO2 + S-Adenosylmethioninamine  (cytosol)
   Genes: OMPHBF_14085

15. S-Adenosylmethioninamine:putrescine 3-aminopropyltransferase, EC 2.5.1.16
   Putrescine + S-Adenosylmethioninamine -> H+ + 5-Methylthioadenosine + Spermidine  (cytosol)
   Genes: OMPHBF_14070

16. L-methionine methanethiol-lyase (deaminating;2-oxobutanoate-forming), EC 4.4.1.11
   H2O + L-Methionine <-> NH3 + 2-Oxobutyrate + MTTL  (cytosol)
   Genes: OMPHBF_14045

17. O-acetyl-L-homoserine:hydrogen sulfide S-(3-amino-3-carboxypropyl)transferase, EC 2.5.1.49, 4.2.99.10
   H2S + O-Acetyl-L-homoserine -> Acetate + Homocysteine  (cytosol)
   Genes: OMPHBF_10375 or OMPHBF_14045

18. Succinyl-CoA:L-homoserine O-succinyltransferase, EC 2.3.1.46
   Succinyl-CoA + L-Homoserine -> CoA + O-Succinyl-L-homoserine  (cytosol)
   Genes: OMPHBF_05275

19. O4-succinyl-L-homoserine:hydrogen sulfide S-(3-amino-3-carboxypropyl)transferase, EC 2.5.1.-, 2.5.1.48
   H2S + O-Succinyl-L-homoserine -> Succinate + Homocysteine  (cytosol)
   Genes: OMPHBF_10375 or OMPHBF_14045